Amino sugar and nucleotide sugar metabolism in Carnobacterium maltaromaticum LMA28
Subsystem of Path2Models BMID000000142391, a genome-scale metabolic model of Carnobacterium maltaromaticum LMA28. It holds 30 reactions and 36 genes.
The model assigns no subsystems; reactions are grouped by the KEGG pathway of their KEGG reaction, so a group may be only a fragment of its pathway. Arrows are two-way because the pipeline did not curate directions.

- H(+) + diphosphate(3-) + UDP-D-glucose(2-) <=> H(+) + UTP (3-) + alpha-D-glucose 1-phosphate(2-) in the intracellular. UTP:alpha-D-glucose-1-phosphate uridylyltransferase (EC 2.7.7.9), encoded by BN424_2861. KEGG R00289.
- alpha-D-glucose 6-phosphate(2-) <=> alpha-D-glucose 1-phosphate(2-) in the intracellular. alpha-D-Glucose 1-phosphate 1,6-phosphomutase (EC 5.4.2.10, 5.4.2.2, 5.4.2.5, 5.4.2.6, 5.4.2.8), encoded by BN424_2858. KEGG R00959.
- H(+) + diphosphate(3-) + UDP-N-acetyl-alpha-D-glucosamine(2-) <=> H(+) + UTP (3-) + N-acetyl-alpha-D-glucosamine 1-phosphate(2-) in the intracellular. UTP:N-acetyl-alpha-D-glucosamine-1-phosphate uridylyltransferase (EC 2.7.7.23), encoded by BN424_465. KEGG R00416.
- H(+) + CoA + N-acetyl-alpha-D-glucosamine 1-phosphate(2-) <=> acetyl-CoA(4-) + alpha-D-glucosamine 1-phosphate(1-) in the intracellular. Acetyl-CoA:D-glucosamine-1-phosphate N-acetyltransferase (EC 2.3.1.157), encoded by BN424_465. KEGG R05332.
- H(+) + CoA + N-acetyl-D-glucosamine 6-phosphate <=> acetyl-CoA(4-) + 2-ammonio-2-deoxy-D-glucopyranose 6-phosphate(1-) in the intracellular. acetyl-CoA:D-glucosamine-6-phosphate N-acetyltransferase (EC 2.3.1.4), encoded by BN424_2633 or BN424_2904 or BN424_408. KEGG R02058.
- L-glutamine zwitterion + beta-D-fructofuranose 6-phosphate(2-) <=> 2-ammonio-2-deoxy-D-glucopyranose 6-phosphate(1-) + L-glutamate in the intracellular. L-glutamine:D-fructose-6-phosphate isomerase (deaminating) (EC 2.6.1.16), encoded by BN424_637 or BN424_2903. KEGG R00768.
- H2O + 2-ammonio-2-deoxy-D-glucopyranose 6-phosphate(1-) <=> NH4(+) + beta-D-fructofuranose 6-phosphate(2-) in the intracellular. D-glucosamine-6-phosphate aminohydrolase (ketol isomerizing) (EC 3.5.99.6), encoded by BN424_2903 or BN424_637. KEGG R00765.
- beta-D-fructofuranose 6-phosphate(2-) <=> alpha-D-glucose 6-phosphate(2-) in the intracellular. alpha-D-Glucose 6-phosphate ketol-isomerase (EC 5.3.1.9), encoded by BN424_1066. KEGG R02740.
- 2 H(+) + alpha-D-glucose 6-phosphate(2-) + Protein histidine <=> D-glucopyranose + Protein N(pi)-phospho-L-histidine in the intracellular. Protein-N(pai)-phosphohistidine:sugar N(pai)-phosphotransferase (EC 2.7.1.69), encoded by BN424_377 or BN424_62 or BN424_747. KEGG R02738.
- 2 H(+) + D-mannopyranose 6-phosphate(2-) + Protein histidine <=> D-mannopyranose + Protein N(pi)-phospho-L-histidine in the intracellular. Protein-N(pai)-phosphohistidine:sugar N(pai)-phosphotransferase (EC 2.7.1.69), encoded by BN424_1017 or BN424_1019 or BN424_1020 or BN424_1021 or BN424_132 or BN424_133 or BN424_134 or BN424_135. KEGG R02630.
- 2 H(+) + N-acetyl-beta-muramate 6-phosphate + Protein histidine <=> N-acetylmuramate + Protein N(pi)-phospho-L-histidine in the intracellular. Protein-N(pai)-phosphohistidine:sugar N(pai)-phosphotransferase (EC 2.7.1.69), encoded by BN424_62 or BN424_747. KEGG R08559.
- 2 H(+) + N-acetyl-D-glucosamine 6-phosphate + Protein histidine <=> N-acetyl-D-glucosamine + Protein N(pi)-phospho-L-histidine in the intracellular. Protein-N(pai)-phosphohistidine:sugar N(pai)-phosphotransferase (EC 2.7.1.69), encoded by BN424_1104. KEGG R05199.
- H2O + chitin <=> N-acetyl-D-glucosamine + chitin in the intracellular. D-Mannitol:NAD+ 2-oxidoreductase (EC 3.2.1.14), encoded by BN424_250. KEGG R01206, R06081.
- H2O + chitin <=> N-acetyl-D-glucosaminide + chitin in the intracellular. [1,4-(N-Acetyl-beta-D-glucosaminyl)]n glycanohydrolase (EC 3.2.1.14), encoded by BN424_250. KEGG R02334, R06082.
- H(+) + D-mannopyranose 6-phosphate(2-) + ADP <=> D-mannopyranose + ATP in the intracellular. ATP:D-mannose 6-phosphotransferase (EC 2.7.1.1, 2.7.1.7), encoded by BN424_1017 or BN424_1019 or BN424_1020 or BN424_1021 or BN424_132 or BN424_133 or BN424_134 or BN424_135. KEGG R01326.
- H(+) + alpha-D-glucose 6-phosphate(2-) + ADP <=> ATP + alpha-D-glucose in the intracellular. ATP:alpha-D-glucose 6-phosphotransferase (EC 2.7.1.1, 2.7.1.2), encoded by BN424_2153. KEGG R01786.
- an oligophosphate + alpha-D-glucose <=> an oligophosphate + alpha-D-glucose 6-phosphate(2-) in the intracellular. Polyphosphate:D-glucose 6-phosphotransferase (EC 2.7.1.63), encoded by BN424_2153. KEGG R02189.
- H(+) + ADP + beta-D-fructofuranose 6-phosphate(2-) <=> beta-D-fructofuranose + ATP in the intracellular. ATP:D-fructose 6-phosphotransferase (EC 2.7.1.1, 2.7.1.4), encoded by BN424_1062 or BN424_3781. KEGG R00760, R00867.
- beta-D-fructofuranose 6-phosphate(2-) <=> D-mannopyranose 6-phosphate(2-) in the intracellular. D-mannose-6-phosphate aldose-ketose-isomerase (EC 5.3.1.8), encoded by BN424_803. KEGG R00772, R01819.
- H2O + N-acetyl-D-glucosamine 6-phosphate <=> acetate + 2-ammonio-2-deoxy-D-glucopyranose 6-phosphate(1-) in the intracellular. N-Acetyl-D-glucosamine-6-phosphate amidohydrolase (EC 3.5.1.25), encoded by BN424_2633 or BN424_2904 or BN424_408. KEGG R02059.
- alpha-D-glucosamine 1-phosphate(1-) <=> 2-ammonio-2-deoxy-D-glucopyranose 6-phosphate(1-) in the intracellular. D-Glucosamine 1-phosphate 1,6-phosphomutase (EC 5.4.2.10, 5.4.2.2), encoded by BN424_636. KEGG R02060.
- UDP-D-glucose(2-) <=> UDP-alpha-D-galactose in the intracellular. UDP-glucose 4-epimerase (EC 5.1.3.2), encoded by BN424_2930 or BN424_3245. KEGG R00291.
- H2O + UDP-N-acetyl-alpha-D-glucosamine(2-) <=> H(+) + UDP + N-acetyl-alpha-D-mannosamine in the intracellular. UDP-N-acetyl-D-glucosamine 2-epimerase (EC 3.2.1.-, 3.2.1.183, 5.1.3.14), encoded by BN424_2712. KEGG R00414.
- UDP-N-acetyl-alpha-D-glucosamine(2-) <=> UDP-N-acetyl-alpha-D-mannosamine in the intracellular. UDP-N-acetyl-D-glucosamine 2-epimerase (EC 5.1.3.14), encoded by BN424_2712. KEGG R00420.
- UDP-N-acetyl-alpha-D-glucosamine(2-) + phosphoenolpyruvate <=> UDP-N-acetyl-3-O-(1-carboxylatovinyl)-alpha-D-glucosamine + phosphate in the intracellular. Phosphoenolpyruvate:UDP-N-acetyl-D-glucosamine 1-carboxyvinyl-transferase (EC 2.5.1.7), encoded by BN424_3015 or BN424_825. KEGG R00660.
- H(+) + NADH(2-) + UDP-N-acetyl-3-O-(1-carboxylatovinyl)-alpha-D-glucosamine <=> UDP-N-acetyl-alpha-D-muramate + NAD(+) in the intracellular. UDP-N-acetylmuramate:NADP+ oxidoreductase (EC 1.1.1.158), encoded by BN424_3401. KEGG R03191.
- H2O + UDP-D-glucose(2-) + 2 NAD(+) <=> 3 H(+) + 2 NADH(2-) + UDP-alpha-D-glucuronate(3-) in the intracellular. UDP-glucose:NAD+ 6-oxidoreductase (EC 1.1.1.22), encoded by BN424_2717. KEGG R00286.
- H2O + UDP-N-acetyl-alpha-D-glucosamine(2-) + 2 NAD(+) <=> 3 H(+) + 2 NADH(2-) + UDP-N-2-acetamido-2-deoxy-alpha-D-glucuronate in the intracellular. UDP-N-acetyl-D-glucosamine:NAD+ 6-oxidoreductase (EC 1.1.1.136), encoded by BN424_3246. KEGG R00421.
- H(+) + UDP-N-acetyl-3-O-(1-carboxylatovinyl)-alpha-D-glucosamine + NADPH <=> NADP(+) + UDP-N-acetyl-alpha-D-muramate in the intracellular. UDP-N-acetylmuramate:NADP+ oxidoreductase (EC 1.1.1.158), encoded by BN424_3401. KEGG R03192.
- (R)-lactate + N-acetyl-D-glucosamine 6-phosphate <=> N-acetyl-beta-muramate 6-phosphate + H2O in the intracellular. N-acetylmuramate 6-phosphate hydro-lyase (N-acetyl-D-glucosamine 6-phosphate forming) (EC 4.2.1.126), encoded by BN424_655. KEGG R08555.

Genes: BN424_377, BN424_62, BN424_747, BN424_1066, BN424_2858, BN424_2153, BN424_2861, BN424_2717, BN424_1017, BN424_1019, BN424_1020, BN424_1021, BN424_132, BN424_133, BN424_134, BN424_135, BN424_1062, BN424_3781, BN424_803, BN424_2930, BN424_3245, BN424_637, BN424_2903, BN424_465, BN424_2712, BN424_2633, BN424_2904, BN424_408, BN424_636, BN424_3015, BN424_825, BN424_3401, BN424_655, BN424_3246, BN424_250, BN424_1104